One subsystem of EMBL GEMs Campylobacter hyointestinalis subsp hyointestinalis LMG 9260, a genome-scale metabolic model of Campylobacter hyointestinalis subsp hyointestinalis LMG 9260: 77 reactions and 6 genes.
The model file names no subsystems; reactions are grouped by the subsystem or pathway that their identifiers have in BiGG, VMH, KEGG or MetaCyc, so a group may be only a fragment of its pathway.

1. 2-acyl-glycerophospho-ethanolamine acyltransferase (n-C12:0)
   2-Acyl-sn-glycero-3-phosphoethanolamine (n-C12:0) + ATP + Dodecanoate (n-C12:0) → AMP + Phosphatidylethanolamine (didodecanoyl, n-C12:0) + Diphosphate  (cytosol)

2. 2-acyl-glycerophospho-ethanolamine acyltransferase (n-C14:0)
   2-Acyl-sn-glycero-3-phosphoethanolamine (n-C14:0) + ATP + Tetradecanoate (n-C14:0) → AMP + Phosphatidylethanolamine (ditetradecanoyl, n-C14:0) + Diphosphate  (cytosol)

3. 2-acyl-glycerophospho-ethanolamine acyltransferase (n-C14:1)
   2-Acyl-sn-glycero-3-phosphoethanolamine (n-C14:1) + ATP + Tetradecenoate (n-C14:1) → AMP + Phosphatidylethanolamine (ditetradec-7-enoyl, n-C14:1) + Diphosphate  (cytosol)

4. 2-acyl-glycerophospho-ethanolamine acyltransferase (n-C16:0), EC 2.3.1.40
   2-Acyl-sn-glycero-3-phosphoethanolamine (n-C16:0) + ATP + Hexadecanoate (n-C16:0) → AMP + Phosphatidylethanolamine (dihexadecanoyl, n-C16:0) + Diphosphate  (cytosol)

5. 2-acyl-glycerophospho-ethanolamine acyltransferase (n-C16:1)
   2-Acyl-sn-glycero-3-phosphoethanolamine (n-C16:1) + ATP + Hexadecenoate (n-C16:1) → AMP + Phosphatidylethanolamine (dihexadec-9enoyl, n-C16:1) + Diphosphate  (cytosol)

6. 2-acyl-glycerophospho-ethanolamine acyltransferase (n-C18:0), EC 2.3.1.40
   2-Acyl-sn-glycero-3-phosphoethanolamine (n-C18:0) + ATP + Octadecanoate (n-C18:0) → AMP + Phosphatidylethanolamine (dioctadecanoyl, n-C18:0) + Diphosphate  (cytosol)

7. 2-acyl-glycerophospho-ethanolamine acyltransferase (n-C18:1)
   2-Acyl-sn-glycero-3-phosphoethanolamine (n-C18:1) + ATP + Octadecenoate (n-C18:1) → AMP + Phosphatidylethanolamine (dioctadec-11-enoyl, n-C18:1) + Diphosphate  (cytosol)

8. 2-acyl-glycerophospho-glycerol acyltransferase (n-C12:0)
   2-Acyl-sn-glycero-3-phosphoglycerol (n-C12:0) + ATP + Dodecanoate (n-C12:0) → AMP + Phosphatidylglycerol (didodecanoyl, n-C12:0) + Diphosphate  (cytosol)

9. 2-acyl-glycerophospho-glycerol acyltransferase (n-C14:0)
   2-Acyl-sn-glycero-3-phosphoglycerol (n-C14:0) + ATP + Tetradecanoate (n-C14:0) → AMP + Phosphatidylglycerol (ditetradecanoyl, n-C14:0) + Diphosphate  (cytosol)

10. 2-acyl-glycerophospho-glycerol acyltransferase (n-C14:1)
   2-Acyl-sn-glycero-3-phosphoglycerol (n-C14:1) + ATP + Tetradecenoate (n-C14:1) → AMP + Phosphatidylglycerol (ditetradec-7-enoyl, n-C14:1) + Diphosphate  (cytosol)

11. 2-acyl-glycerophospho-glycerol acyltransferase (n-C16:0)
   2-Acyl-sn-glycero-3-phosphoglycerol (n-C16:0) + ATP + Hexadecanoate (n-C16:0) → AMP + Phosphatidylglycerol (dihexadecanoyl, n-C16:0) + Diphosphate  (cytosol)

12. 2-acyl-glycerophospho-glycerol acyltransferase (n-C16:1)
   2-Acyl-sn-glycero-3-phosphoglycerol (n-C16:1) + ATP + Hexadecenoate (n-C16:1) → AMP + Phosphatidylglycerol (dihexadec-9-enoyl, n-C16:1) + Diphosphate  (cytosol)

13. 2-acyl-glycerophospho-glycerol acyltransferase (n-C18:0)
   2-Acyl-sn-glycero-3-phosphoglycerol (n-C18:0) + ATP + Octadecanoate (n-C18:0) → AMP + Phosphatidylglycerol (dioctadecanoyl, n-C18:0) + Diphosphate  (cytosol)

14. 2-acyl-glycerophospho-glycerol acyltransferase (n-C18:1)
   2-Acyl-sn-glycero-3-phosphoglycerol (n-C18:1) + ATP + Octadecenoate (n-C18:1) → AMP + Phosphatidylglycerol (dioctadec-11-enoyl, n-C18:1) + Diphosphate  (cytosol)

15. Acyl-(acyl carrier protein):phosphate acyltransferase (C12:0)
   Dodecanoyl-ACP (n-C12:0ACP) + H+ + Phosphate → Acyl carrier protein + Dodecanoly-phosphate (n-C12:0)  (cytosol)
   Genes: WP_059429654.1

16. Acyl-phosphate:glycerol-3-phosphate acyltransferase (C12:0)
   Dodecanoly-phosphate (n-C12:0) + Glycerol 3-phosphate → 1-dodecanoyl-sn-glycerol 3-phosphate + H+ + Phosphate  (cytosol)
   Genes: WP_034962530.1

17. 1-tetradecanoyl-sn-glycerol 3-phosphate O-acyltransferase (n-C12:0), EC 2.3.1.51
   1-dodecanoyl-sn-glycerol 3-phosphate + Dodecanoyl-ACP (n-C12:0ACP) → Acyl carrier protein + 1,2-didodecanoyl-sn-glycerol 3-phosphate  (cytosol)

18. Phosphatidate phosphatase (n-C12:0)
   H2O + 1,2-didodecanoyl-sn-glycerol 3-phosphate → 1,2-Diacyl-sn-glycerol (didodecanoyl, n-C12:0) + Phosphate  (cytosol)

19. Diacylglycerol kinase (n-C12:0)
   1,2-Diacyl-sn-glycerol (didodecanoyl, n-C12:0) + ATP → ADP + H+ + 1,2-didodecanoyl-sn-glycerol 3-phosphate  (cytosol)
   Genes: WP_034961712.1

20. Acyl-(acyl carrier protein):phosphate acyltransferase (C14:0)
   H+ + Myristoyl-ACP (n-C14:0ACP) + Phosphate → Acyl carrier protein + Tetradecanoyl-phosphate (n-C14:0)  (cytosol)
   Genes: WP_059429654.1

21. Acyl-phosphate:glycerol-3-phosphate acyltransferase (C14:0)
   Glycerol 3-phosphate + Tetradecanoyl-phosphate (n-C14:0) → 1-tetradecanoyl-sn-glycerol 3-phosphate + H+ + Phosphate  (cytosol)
   Genes: WP_034962530.1

22. 1-tetradecanoyl-sn-glycerol 3-phosphate O-acyltransferase (n-C14:0), EC 2.3.1.51
   1-tetradecanoyl-sn-glycerol 3-phosphate + Myristoyl-ACP (n-C14:0ACP) → Acyl carrier protein + 1,2-ditetradecanoyl-sn-glycerol 3-phosphate  (cytosol)

23. Phosphatidate phosphatase (n-C14:0)
   H2O + 1,2-ditetradecanoyl-sn-glycerol 3-phosphate → 1,2-Diacyl-sn-glycerol (ditetradecanoyl, n-C14:0) + Phosphate  (cytosol)

24. Diacylglycerol kinase (n-C14:0)
   1,2-Diacyl-sn-glycerol (ditetradecanoyl, n-C14:0) + ATP → ADP + H+ + 1,2-ditetradecanoyl-sn-glycerol 3-phosphate  (cytosol)
   Genes: WP_034961712.1

25. Acyl-(acyl carrier protein):phosphate acyltransferase (C16:0)
   H+ + Palmitoyl-ACP (n-C16:0ACP) + Phosphate → Acyl carrier protein + Hexadecanoyl-phosphate (n-C16:0)  (cytosol)
   Genes: WP_059429654.1

26. Acyl-phosphate:glycerol-3-phosphate acyltransferase (C16:0)
   Glycerol 3-phosphate + Hexadecanoyl-phosphate (n-C16:0) → 1-hexadecanoyl-sn-glycerol 3-phosphate + H+ + Phosphate  (cytosol)
   Genes: WP_034962530.1

27. 1-hexadecanoyl-sn-glycerol 3-phosphate O-acyltransferase (n-C16:0), EC 2.3.1.51
   1-hexadecanoyl-sn-glycerol 3-phosphate + Palmitoyl-ACP (n-C16:0ACP) → Acyl carrier protein + 1,2-dihexadecanoyl-sn-glycerol 3-phosphate  (cytosol)
   Genes: WP_051663678.1

28. Phosphatidate phosphatase (n-C16:0), EC 3.1.3.4
   H2O + 1,2-dihexadecanoyl-sn-glycerol 3-phosphate → 1,2-Diacyl-sn-glycerol (dihexadecanoyl, n-C16:0) + Phosphate  (cytosol)

29. Diacylglycerol kinase (n-C16:0), EC 2.7.1.107
   1,2-Diacyl-sn-glycerol (dihexadecanoyl, n-C16:0) + ATP → ADP + H+ + 1,2-dihexadecanoyl-sn-glycerol 3-phosphate  (cytosol)
   Genes: WP_034961712.1

30. Acyl-(acyl carrier protein):phosphate acyltransferase (C16:1)
   H+ + Cis-hexadec-9-enoyl-[acyl-carrier protein] (n-C16:1) + Phosphate → Acyl carrier protein + Hexadecanoyl-phosphate (n-C16:1)  (cytosol)
   Genes: WP_059429654.1

31. Acyl-phosphate:glycerol-3-phosphate acyltransferase (C16:1)
   Glycerol 3-phosphate + Hexadecanoyl-phosphate (n-C16:1) → 1-hexadec-9-enoyl-sn-glycerol 3-phosphate + H+ + Phosphate  (cytosol)
   Genes: WP_034962530.1

32. 1-hexadec-7-enoyl-sn-glycerol 3-phosphate O-acyltransferase (n-C16:1), EC 2.3.1.51
   1-hexadec-9-enoyl-sn-glycerol 3-phosphate + Cis-hexadec-9-enoyl-[acyl-carrier protein] (n-C16:1) → Acyl carrier protein + 1,2-dihexadec-9-enoyl-sn-glycerol 3-phosphate  (cytosol)

33. Phosphatidate phosphatase (n-C16:1)
   H2O + 1,2-dihexadec-9-enoyl-sn-glycerol 3-phosphate → 1,2-Diacyl-sn-glycerol (dihexadec-9-enoyl, n-C16:1) + Phosphate  (cytosol)

34. Diacylglycerol kinase (n-C16:1)
   1,2-Diacyl-sn-glycerol (dihexadec-9-enoyl, n-C16:1) + ATP → ADP + H+ + 1,2-dihexadec-9-enoyl-sn-glycerol 3-phosphate  (cytosol)
   Genes: WP_034961712.1

35. Acyl-(acyl carrier protein):phosphate acyltransferase (C18:0)
   H+ + Octadecanoyl-ACP (n-C18:0ACP) + Phosphate → Acyl carrier protein + Octadecanoyl-phosphate (n-C18:0)  (cytosol)
   Genes: WP_059429654.1

36. Acyl-phosphate:glycerol-3-phosphate acyltransferase (C18:0)
   Glycerol 3-phosphate + Octadecanoyl-phosphate (n-C18:0) → 1-octadecanoyl-sn-glycerol 3-phosphate + H+ + Phosphate  (cytosol)
   Genes: WP_034962530.1

37. 1-octadecanoyl-sn-glycerol 3-phosphate O-acyltransferase (n-C18:0), EC 2.3.1.51
   1-octadecanoyl-sn-glycerol 3-phosphate + Octadecanoyl-ACP (n-C18:0ACP) → Acyl carrier protein + 1,2-dioctadecanoyl-sn-glycerol 3-phosphate  (cytosol)

38. Phosphatidate phosphatase (n-C18:0)
   H2O + 1,2-dioctadecanoyl-sn-glycerol 3-phosphate → 1,2-Diacyl-sn-glycerol (dioctadecanoyl, n-C18:0) + Phosphate  (cytosol)

39. Diacylglycerol kinase (n-C18:0)
   1,2-Diacyl-sn-glycerol (dioctadecanoyl, n-C18:0) + ATP → ADP + H+ + 1,2-dioctadecanoyl-sn-glycerol 3-phosphate  (cytosol)
   Genes: WP_034961712.1

40. Acyl-(acyl carrier protein):phosphate acyltransferase (C18:1)
   H+ + Cis-octadec-11-enoyl-[acyl-carrier protein] (n-C18:1) + Phosphate → Acyl carrier protein + Octadecanoyl-phosphate (n-C18:1)  (cytosol)
   Genes: WP_059429654.1

41. Acyl-phosphate:glycerol-3-phosphate acyltransferase (C18:1)
   Glycerol 3-phosphate + Octadecanoyl-phosphate (n-C18:1) → 1-octadec-11-enoyl-sn-glycerol 3-phosphate + H+ + Phosphate  (cytosol)
   Genes: WP_034962530.1

42. 1-octadec-7-enoyl-sn-glycerol 3-phosphate O-acyltransferase (n-C18:1), EC 2.3.1.51
   1-octadec-11-enoyl-sn-glycerol 3-phosphate + Cis-octadec-11-enoyl-[acyl-carrier protein] (n-C18:1) → Acyl carrier protein + 1,2-dioctadec-11-enoyl-sn-glycerol 3-phosphate  (cytosol)

43. Diacylglycerol kinase (n-C14:1)
   1,2-Diacyl-sn-glycerol (ditetradec-7-enoyl, n-C14:1) + ATP → ADP + H+ + 1,2-ditetradec-7-enoyl-sn-glycerol 3-phosphate  (cytosol)
   Genes: WP_034961712.1

44. Glycerol-3-phosphate acyltransferase (C12:0), EC 2.3.1.15
   Dodecanoyl-ACP (n-C12:0ACP) + Glycerol 3-phosphate → 1-dodecanoyl-sn-glycerol 3-phosphate + Acyl carrier protein  (cytosol)
   Genes: WP_059429654.1

45. Glycerol-3-phosphate acyltransferase (C14:0), EC 2.3.1.15
   Glycerol 3-phosphate + Myristoyl-ACP (n-C14:0ACP) → 1-tetradecanoyl-sn-glycerol 3-phosphate + Acyl carrier protein  (cytosol)
   Genes: WP_059429654.1

46. Glycerol-3-phosphate acyltransferase (C16:0), EC 2.3.1.15
   Glycerol 3-phosphate + Palmitoyl-ACP (n-C16:0ACP) → 1-hexadecanoyl-sn-glycerol 3-phosphate + Acyl carrier protein  (cytosol)
   Genes: WP_059429654.1

47. Glycerol-3-phosphate acyltransferase (C16:1), EC 2.3.1.15
   Glycerol 3-phosphate + Cis-hexadec-9-enoyl-[acyl-carrier protein] (n-C16:1) → 1-hexadec-9-enoyl-sn-glycerol 3-phosphate + Acyl carrier protein  (cytosol)
   Genes: WP_059429654.1

48. Glycerol-3-phosphate acyltransferase (C18:0), EC 2.3.1.15
   Glycerol 3-phosphate + Octadecanoyl-ACP (n-C18:0ACP) → 1-octadecanoyl-sn-glycerol 3-phosphate + Acyl carrier protein  (cytosol)
   Genes: WP_059429654.1

49. Glycerol-3-phosphate acyltransferase (C18:1), EC 2.3.1.15
   Glycerol 3-phosphate + Cis-octadec-11-enoyl-[acyl-carrier protein] (n-C18:1) → 1-octadec-11-enoyl-sn-glycerol 3-phosphate + Acyl carrier protein  (cytosol)
   Genes: WP_059429654.1

50. Glycerol-3-phosphate dehydrogenase (NAD), EC 1.1.1.94
   Glycerol 3-phosphate + NAD+ ⇌ Dihydroxyacetone phosphate + H+ + NADH  (cytosol)
   Genes: WP_064019700.1

51. Phosphatidate phosphatase (periplasmic, n-C14:1)
   H2O + 1,2-ditetradec-7-enoyl-sn-glycerol 3-phosphate → 1,2-Diacyl-sn-glycerol (ditetradec-7-enoyl, n-C14:1) + Phosphate  (periplasm)

52. Phospholipase A1 (phosphatidylethanolamine, n-C12:0) (periplasm)
   H2O + Phosphatidylethanolamine (didodecanoyl, n-C12:0) → 2-Acyl-sn-glycero-3-phosphoethanolamine (n-C12:0) + Dodecanoate (n-C12:0) + H+  (periplasm)
   Genes: WP_034962590.1

53. Phospholipase A1 (phosphatidylethanolamine, n-C14:0) (periplasm)
   H2O + Phosphatidylethanolamine (ditetradecanoyl, n-C14:0) → 2-Acyl-sn-glycero-3-phosphoethanolamine (n-C14:0) + H+ + Tetradecanoate (n-C14:0)  (periplasm)
   Genes: WP_034962590.1

54. Phospholipase A1 (phosphatidylethanolamine, n-C14:1) (periplasm)
   H2O + Phosphatidylethanolamine (ditetradec-7-enoyl, n-C14:1) → 2-Acyl-sn-glycero-3-phosphoethanolamine (n-C14:1) + H+ + Tetradecenoate (n-C14:1)  (periplasm)
   Genes: WP_034962590.1

55. Phospholipase A1 (phosphatidylethanolamine, n-C16:0) (periplasm), EC 3.1.1.32
   H2O + Phosphatidylethanolamine (dihexadecanoyl, n-C16:0) → 2-Acyl-sn-glycero-3-phosphoethanolamine (n-C16:0) + H+ + Hexadecanoate (n-C16:0)  (periplasm)
   Genes: WP_034962590.1

56. Phospholipase A1 (phosphatidylethanolamine, n-C16:1) (periplasm)
   H2O + Phosphatidylethanolamine (dihexadec-9enoyl, n-C16:1) → 2-Acyl-sn-glycero-3-phosphoethanolamine (n-C16:1) + H+ + Hexadecenoate (n-C16:1)  (periplasm)
   Genes: WP_034962590.1

57. Phospholipase A1 (phosphatidylethanolamine, n-C18:0) (periplasm), EC 3.1.1.32
   H2O + Phosphatidylethanolamine (dioctadecanoyl, n-C18:0) → 2-Acyl-sn-glycero-3-phosphoethanolamine (n-C18:0) + H+ + Octadecanoate (n-C18:0)  (periplasm)
   Genes: WP_034962590.1

58. Phospholipase A1 (phosphatidylethanolamine, n-C18:1) (periplasm)
   H2O + Phosphatidylethanolamine (dioctadec-11-enoyl, n-C18:1) → 2-Acyl-sn-glycero-3-phosphoethanolamine (n-C18:1) + H+ + Octadecenoate (n-C18:1)  (periplasm)
   Genes: WP_034962590.1

59. Phospholipase A1 (phosphatidylglycerol, n-C12:0) (periplasm)
   H2O + Phosphatidylglycerol (didodecanoyl, n-C12:0) → 2-Acyl-sn-glycero-3-phosphoglycerol (n-C12:0) + Dodecanoate (n-C12:0) + H+  (periplasm)
   Genes: WP_034962590.1

60. Phospholipase A1 (phosphatidylglycerol, n-C14:0) (periplasm)
   H2O + Phosphatidylglycerol (ditetradecanoyl, n-C14:0) → 2-Acyl-sn-glycero-3-phosphoglycerol (n-C14:0) + H+ + Tetradecanoate (n-C14:0)  (periplasm)
   Genes: WP_034962590.1

61. Phospholipase A1 (phosphatidylglycerol, n-C14:1) (periplasm)
   H2O + Phosphatidylglycerol (ditetradec-7-enoyl, n-C14:1) → 2-Acyl-sn-glycero-3-phosphoglycerol (n-C14:1) + H+ + Tetradecenoate (n-C14:1)  (periplasm)
   Genes: WP_034962590.1

62. Phospholipase A1 (phosphatidylglycerol, n-C16:0) (periplasm)
   H2O + Phosphatidylglycerol (dihexadecanoyl, n-C16:0) → 2-Acyl-sn-glycero-3-phosphoglycerol (n-C16:0) + H+ + Hexadecanoate (n-C16:0)  (periplasm)
   Genes: WP_034962590.1

63. Phospholipase A1 (phosphatidylglycerol, n-C16:1) (periplasm)
   H2O + Phosphatidylglycerol (dihexadec-9-enoyl, n-C16:1) → 2-Acyl-sn-glycero-3-phosphoglycerol (n-C16:1) + H+ + Hexadecenoate (n-C16:1)  (periplasm)
   Genes: WP_034962590.1

64. Phospholipase A1 (phosphatidylglycerol, n-C18:0) (periplasm)
   H2O + Phosphatidylglycerol (dioctadecanoyl, n-C18:0) → 2-Acyl-sn-glycero-3-phosphoglycerol (n-C18:0) + H+ + Octadecanoate (n-C18:0)  (periplasm)
   Genes: WP_034962590.1

65. Phospholipase A1 (phosphatidylglycerol, n-C18:1) (periplasm)
   H2O + Phosphatidylglycerol (dioctadec-11-enoyl, n-C18:1) → 2-Acyl-sn-glycero-3-phosphoglycerol (n-C18:1) + H+ + Octadecenoate (n-C18:1)  (periplasm)
   Genes: WP_034962590.1

66. Phospholipase A2 (phosphatidate, n-C12:0) (periplasm), EC 3.1.1.4
   H2O + 1,2-didodecanoyl-sn-glycerol 3-phosphate → 1-dodecanoyl-sn-glycerol 3-phosphate + Dodecanoate (n-C12:0) + H+  (periplasm)
   Genes: WP_034962590.1

67. Lysophospholipase L1 (2-acylglycerophosphotidate, n-C12:0) (periplasm), EC 3.1.1.5
   1-dodecanoyl-sn-glycerol 3-phosphate + H2O → Dodecanoate (n-C12:0) + Glycerol 3-phosphate + H+  (periplasm)

68. Phospholipase A2 (phosphatidate, n-C14:0) (periplasm), EC 3.1.1.4
   H2O + 1,2-ditetradecanoyl-sn-glycerol 3-phosphate → 1-tetradecanoyl-sn-glycerol 3-phosphate + H+ + Tetradecanoate (n-C14:0)  (periplasm)
   Genes: WP_034962590.1

69. Lysophospholipase L1 (2-acylglycerophosphotidate, n-C14:0) (periplasm), EC 3.1.1.5
   1-tetradecanoyl-sn-glycerol 3-phosphate + H2O → Glycerol 3-phosphate + H+ + Tetradecanoate (n-C14:0)  (periplasm)

70. Phospholipase A2 (phosphatidate, n-C16:0) (periplasm), EC 3.1.1.4
   H2O + 1,2-dihexadecanoyl-sn-glycerol 3-phosphate → 1-hexadecanoyl-sn-glycerol 3-phosphate + H+ + Hexadecanoate (n-C16:0)  (periplasm)
   Genes: WP_034962590.1

71. Lysophospholipase L1 (2-acylglycerophosphotidate, n-C16:0) (periplasm), EC 3.1.1.5
   1-hexadecanoyl-sn-glycerol 3-phosphate + H2O → Glycerol 3-phosphate + H+ + Hexadecanoate (n-C16:0)  (periplasm)

72. Phospholipase A2 (phosphatidate, n-C16:1) (periplasm)
   H2O + 1,2-dihexadec-9-enoyl-sn-glycerol 3-phosphate → 1-hexadec-9-enoyl-sn-glycerol 3-phosphate + H+ + Hexadecenoate (n-C16:1)  (periplasm)
   Genes: WP_034962590.1

73. Lysophospholipase L1 (2-acylglycerophosphotidate, n-C16:1) (periplasm)
   1-hexadec-9-enoyl-sn-glycerol 3-phosphate + H2O → Glycerol 3-phosphate + H+ + Hexadecenoate (n-C16:1)  (periplasm)

74. Phospholipase A2 (phosphatidate, n-C18:0) (periplasm), EC 3.1.1.4
   H2O + 1,2-dioctadecanoyl-sn-glycerol 3-phosphate → 1-octadecanoyl-sn-glycerol 3-phosphate + H+ + Octadecanoate (n-C18:0)  (periplasm)
   Genes: WP_034962590.1

75. Lysophospholipase L1 (2-acylglycerophosphotidate, n-C18:0) (periplasm), EC 3.1.1.5
   1-octadecanoyl-sn-glycerol 3-phosphate + H2O → Glycerol 3-phosphate + H+ + Octadecanoate (n-C18:0)  (periplasm)

76. Phospholipase A2 (phosphatidate, n-C18:1) (periplasm)
   H2O + 1,2-dioctadec-11-enoyl-sn-glycerol 3-phosphate → 1-octadec-11-enoyl-sn-glycerol 3-phosphate + H+ + Octadecenoate (n-C18:1)  (periplasm)
   Genes: WP_034962590.1

77. Lysophospholipase L1 (2-acylglycerophosphotidate, n-C18:1) (periplasm)
   1-octadec-11-enoyl-sn-glycerol 3-phosphate + H2O → Glycerol 3-phosphate + H+ + Octadecenoate (n-C18:1)  (periplasm)

Genes: WP_059429654.1, WP_051663678.1, WP_034962530.1, WP_034961712.1, WP_064019700.1, WP_034962590.1

Subsystem: Glycerophospholipid metabolism